# Cardiolipin Biosynthesis CL(20:4(5Z,8Z,11Z,14Z)/18:2(9Z,11Z)/18:2(9Z,12Z)/18:1(9Z)) (SMP0241811)

Organism: Homo sapiens
Category: Metabolite Pathway / Metabolic

## Reactions among these elements
1. Dihydroxyacetone phosphate + NADH => Glycerol 3-phosphate + NAD; catalysed by Glycerol-3-phosphate dehydrogenase [NAD(+)], cytoplasmic (GPD1)
2. Arachidonyl-CoA + Glycerol 3-phosphate => Coenzyme A + LysoPA(20:4(5Z,8Z,11Z,14Z)/0:0); catalysed by Glycerol-3-phosphate acyltransferase (GPAM)

## Proteins
Glycerol-3-phosphate dehydrogenase [NAD(+)], cytoplasmic (GPD1, P21695); 1-Acyl-sn-glycerol-3-phosphate acyltransferase epsilon (AGPAT5, Q9NUQ2); Phosphatidate cytidylyltransferase 2 (CDS2, O95674); CDP-diacylglycerol--glycerol-3-phosphate 3-phosphatidyltransferase, mitochondrial (PGS1, Q32NB8); Phosphatidylglycerophosphatase and protein-tyrosine phosphatase 1 (PTPMT1, Q8WUK0); Cardiolipin synthase (CRLS1, Q9UJA2); Glycerol-3-phosphate acyltransferase

## Genes in the diagram
GPAM

## Metabolites
(9Z,11Z)-Octadecadienoyl-CoA; Arachidonyl-CoA; CDP-DG(18:2(9Z,12Z)/18:1(9Z)); Coenzyme A; Cytidine monophosphate; Cytidine triphosphate; Dihydroxyacetone phosphate; Glycerol 3-phosphate; Hydrogen Ion; LysoPA(20:4(5Z,8Z,11Z,14Z)/0:0); NAD; NADH; PG(16:0/16:0); Phosphate; Pyrophosphate; Water

## Description
Cardiolipin (CL) is an important component of the inner mitochondrial membrane where it constitutes about 20% of the total lipid composition. It is essential for the optimal function of numerous enzymes that are involved in mitochondrial energy metabolism (Wikipedia). Cardiolipin biosynthesis occurs mainly in the mitochondria, but there also exists an alternative synthesis route for CDP-diacylglycerol that takes place in the endoplasmic reticulum. This second route may supplement this pathway. All membrane-localized enzymes are coloured dark green in the image. First, dihydroxyacetone phosphate (or glycerone phosphate) from glycolysis is used by the cytosolic enzyme glycerol-3-phosphate dehydrogenase [NAD(+)] to synthesize sn-glycerol 3-phosphate. Second, the mitochondrial outer membrane enzyme glycerol-3-phosphate acyltransferase esterifies an acyl-group to the sn-1 position of sn-glycerol 3-phosphate to form 1-acyl-sn-glycerol 3-phosphate (lysophosphatidic acid or LPA). Third, the enzyme 1-acyl-sn-glycerol-3-phosphate acyltransferase converts LPA into phosphatidic acid (PA or 1,2-diacyl-sn-glycerol 3-phosphate) by esterifying an acyl-group to the sn-2 position of the glycerol backbone. PA is then transferred to the inner mitochondrial membrane to continue cardiolipin synthesis. Fourth, magnesium-dependent phosphatidate cytidylyltransferase catalyzes the conversion of PA into CDP-diacylglycerol. Fifth, CDP-diacylglycerol--glycerol-3-phosphate 3-phosphatidyltransferase synthesizes phosphatidylglycerophosphate (PGP). Sixth, phosphatidylglycerophosphatase and protein-tyrosine phosphatase dephosphorylates PGP to form phosphatidylglycerol (PG). Last, cardiolipin synthase catalyzes the synthesis of cardiolipin by transferring a phosphatidyl group from a second CDP-diacylglycerol to PG. It requires a divalent metal cation cofactor.

## References
PMID 16678169, PMID 21173190, PMID 22409430, PMID 18238778, PMID 16460752, PMID 24549054, PMID 7772607, PMID 14702039, PMID 17974005